One subsystem of YL2 (AGStecher/OMM12-Resource), a genome-scale metabolic model of Bifidobacterium animalis: 7 reactions and 3 genes.

- 2-Oxoglutarate + L-Aspartate ⇌ L-Glutamate + Oxaloacetate in the cytosol. L-Aspartate:2-oxoglutarate aminotransferase (EC 2.6.1.1), encoded by QQQ90157_1 or QQQ90624_1.
- 2-Oxoglutarate + L-Phenylalanine ⇌ L-Glutamate + Phenylpyruvate in the cytosol. L-Phenylalanine:2-oxoglutarate aminotransferase (EC 2.6.1.1, 2.6.1.57, 2.6.1.27), encoded by QQQ89807_1 or QQQ90157_1 or QQQ90624_1.
- 2-Oxoglutarate + L-Tyrosine ⇌ L-Glutamate + p-hydroxyphenylpyruvate in the cytosol. L-Tyrosine:2-oxoglutarate aminotransferase (EC 2.6.1.1), encoded by QQQ89807_1 or QQQ90157_1 or QQQ90624_1.
- 2-Oxoglutarate + L-Cysteine ⇌ L-Glutamate + Mercaptopyruvate in the cytosol. L-Cysteine:2-oxoglutarate aminotransferase (EC 2.6.1.1), encoded by QQQ90157_1 or QQQ90624_1.
- 2-Oxoglutarate + L-Cysteate ⇌ L-Glutamate + 3-Sulfopyruvate in the cytosol. L-Cysteate:2-oxoglutarate aminotransferase (EC 2.6.1.1), encoded by QQQ90157_1 or QQQ90624_1.
- 2-Oxoglutarate + 3-Sulfinoalanine ⇌ L-Glutamate + 3-Sulfinopyruvate in the cytosol. 3-Sulfino-L-alanine:2-oxoglutarate aminotransferase (EC 2.6.1.1), encoded by QQQ90157_1 or QQQ90624_1.
- 2-Oxoglutarate + (2S,4R)-2-amino-4-hydroxypentanedioate ⇌ L-Glutamate + (2R)-2-hydroxy-4-oxopentanedioate in the cytosol. L-erythro-4-Hydroxyglutamate:2-oxoglutarate aminotransferase (EC 2.6.1.1), encoded by QQQ90157_1 or QQQ90624_1.

Subsystem: L-aspartate degradation II